AGORA2 Clostridiaceae nov ERR2230154: Transport, extracellular (part 2 of 2)
Organism: Clostridiaceae nov ERR2230154
128 reactions and 160 genes.

60. Glycyl-L-proline transport via ABC system
   ATP [cytosol] + Glycylproline [extracellular space] + Water [cytosol] -> ADP [cytosol] + Glycylproline [cytosol] + proton [cytosol] + hydrogenphosphate [cytosol]
   Genes: (ERR2230154.contigs.RAST.CDS.1451 or ERR2230154.contigs.RAST.CDS.1936) or ERR2230154.contigs.RAST.CDS.1453 or ERR2230154.contigs.RAST.CDS.1452 or (ERR2230154.contigs.RAST.CDS.170 or ERR2230154.contigs.RAST.CDS.1455)

61. Glycyl-L-tyrosine transport via ABC system
   ATP [cytosol] + Glycyl-L-tyrosine [extracellular space] + Water [cytosol] -> ADP [cytosol] + Glycyl-L-tyrosine [cytosol] + proton [cytosol] + hydrogenphosphate [cytosol]
   Genes: (ERR2230154.contigs.RAST.CDS.1936 or ERR2230154.contigs.RAST.CDS.1451) or ERR2230154.contigs.RAST.CDS.1453 or ERR2230154.contigs.RAST.CDS.1452 or (ERR2230154.contigs.RAST.CDS.1455 or ERR2230154.contigs.RAST.CDS.170)

62. H2O Transport via Diffusion
   Water [extracellular space] <-> Water [cytosol]

63. Heme transport via ABC system, EC 3.6.3.41
   ATP [cytosol] + Water [cytosol] + Protoheme [extracellular space] -> ADP [cytosol] + proton [cytosol] + Protoheme [cytosol] + hydrogenphosphate [cytosol]

64. hexanesulfonate transport via ABC system
   ATP [cytosol] + Water [cytosol] + hexanesulfonate [extracellular space] -> ADP [cytosol] + proton [cytosol] + hexanesulfonate [cytosol] + hydrogenphosphate [cytosol]
   Genes: unknown genes and ERR2230154.contigs.RAST.CDS.2164

65. Mercury (Hg+2) ABC transporter
   ATP [cytosol] + Water [cytosol] + Hg2+ [cytosol] -> ADP [cytosol] + proton [cytosol] + Hg2+ [extracellular space] + hydrogenphosphate [cytosol]
   Genes: ERR2230154.contigs.RAST.CDS.877 or ERR2230154.contigs.RAST.CDS.2637

66. Hypoxanthine Transport
   Hypoxanthine [extracellular space] <-> Hypoxanthine [cytosol]
   Genes: ERR2230154.contigs.RAST.CDS.2339 or ERR2230154.contigs.RAST.CDS.2035 or ERR2230154.contigs.RAST.CDS.1078

67. L-isoleucine transport via ABC system
   ATP [cytosol] + Water [cytosol] + L-isoleucine [extracellular space] -> ADP [cytosol] + proton [cytosol] + L-isoleucine [cytosol] + hydrogenphosphate [cytosol]
   Genes: ERR2230154.contigs.RAST.CDS.2550 or ERR2230154.contigs.RAST.CDS.2546 or ERR2230154.contigs.RAST.CDS.2548 or ERR2230154.contigs.RAST.CDS.2549 or ERR2230154.contigs.RAST.CDS.2547

68. L-isoleucine reversible transport via proton symport
   proton [extracellular space] + L-isoleucine [extracellular space] <-> proton [cytosol] + L-isoleucine [cytosol]
   Genes: ERR2230154.contigs.RAST.CDS.3178 or ERR2230154.contigs.RAST.CDS.3543 or ERR2230154.contigs.RAST.CDS.1589

69. isethionate transport via ABC system
   ATP [cytosol] + Water [cytosol] + Isethionic acid [extracellular space] -> ADP [cytosol] + proton [cytosol] + Isethionic acid [cytosol] + hydrogenphosphate [cytosol]
   Genes: unknown genes and ERR2230154.contigs.RAST.CDS.2164

70. L-cysteate transport via ABC system
   L-cysteate(1-) [extracellular space] + ATP [cytosol] + Water [cytosol] -> L-cysteate(1-) [cytosol] + ADP [cytosol] + proton [cytosol] + hydrogenphosphate [cytosol]
   Genes: unknown gene and ERR2230154.contigs.RAST.CDS.2164 and unknown gene

71. L-leucine transport via ABC system
   ATP [cytosol] + Water [cytosol] + L-leucine [extracellular space] -> ADP [cytosol] + proton [cytosol] + L-leucine [cytosol] + hydrogenphosphate [cytosol]
   Genes: ERR2230154.contigs.RAST.CDS.2550 or ERR2230154.contigs.RAST.CDS.2546 or ERR2230154.contigs.RAST.CDS.2548 or ERR2230154.contigs.RAST.CDS.2549 or ERR2230154.contigs.RAST.CDS.2547

72. L-leucine reversible transport via proton symport
   proton [extracellular space] + L-leucine [extracellular space] <-> proton [cytosol] + L-leucine [cytosol]
   Genes: ERR2230154.contigs.RAST.CDS.3178 or ERR2230154.contigs.RAST.CDS.1589 or ERR2230154.contigs.RAST.CDS.3543

73. maltohexaose transport via ABC system
   ATP [cytosol] + Water [cytosol] + Maltohexaose [extracellular space] -> ADP [cytosol] + proton [cytosol] + Maltohexaose [cytosol] + hydrogenphosphate [cytosol]
   Genes: ERR2230154.contigs.RAST.CDS.1047 or ERR2230154.contigs.RAST.CDS.1048 or ERR2230154.contigs.RAST.CDS.1049 or ERR2230154.contigs.RAST.CDS.1045

74. Maltotriose transport via ABC system, EC 3.6.3
   ATP [cytosol] + Water [cytosol] + maltotriose [extracellular space] -> ADP [cytosol] + proton [cytosol] + maltotriose [cytosol] + hydrogenphosphate [cytosol]
   Genes: ERR2230154.contigs.RAST.CDS.1047 and ERR2230154.contigs.RAST.CDS.1048 and ERR2230154.contigs.RAST.CDS.1049 and ERR2230154.contigs.RAST.CDS.1045

75. maltose transport via ABC system, EC 3.6.3.19
   ATP [cytosol] + Water [cytosol] + Maltose [extracellular space] -> ADP [cytosol] + proton [cytosol] + Maltose [cytosol] + hydrogenphosphate [cytosol]
   Genes: ERR2230154.contigs.RAST.CDS.1049 or (ERR2230154.contigs.RAST.CDS.1045 and ERR2230154.contigs.RAST.CDS.1047 and ERR2230154.contigs.RAST.CDS.1048)

76. maltose transport via PEP:Pyr PTS
   Maltose [extracellular space] + Phosphoenolpyruvate [cytosol] -> Maltose 6-phosphate [cytosol] + Pyruvate [cytosol]
   Genes: unknown gene and (ERR2230154.contigs.RAST.CDS.1982 or ERR2230154.contigs.RAST.CDS.3059 or ERR2230154.contigs.RAST.CDS.1393 or ERR2230154.contigs.RAST.CDS.473) and (ERR2230154.contigs.RAST.CDS.1982 or ERR2230154.contigs.RAST.CDS.1393 or ERR2230154.contigs.RAST.CDS.3059 or ERR2230154.contigs.RAST.CDS.473) and ERR2230154.contigs.RAST.CDS.839

77. D-mannose transport via PEP:Pyr PTS
   D-Mannose [extracellular space] + Phosphoenolpyruvate [cytosol] -> D-Mannose 6-phosphate [cytosol] + Pyruvate [cytosol]
   Genes: (ERR2230154.contigs.RAST.CDS.2357 or ERR2230154.contigs.RAST.CDS.2725 or ERR2230154.contigs.RAST.CDS.484) or (ERR2230154.contigs.RAST.CDS.839 and ERR2230154.contigs.RAST.CDS.2362 and (ERR2230154.contigs.RAST.CDS.2361 or ERR2230154.contigs.RAST.CDS.2359 or ERR2230154.contigs.RAST.CDS.486) and (ERR2230154.contigs.RAST.CDS.2724 or ERR2230154.contigs.RAST.CDS.2358 or ERR2230154.contigs.RAST.CDS.485 or ERR2230154.contigs.RAST.CDS.2400) and unknown gene)

78. L-methionyl-L-alanine transport via ABC system
   ATP [cytosol] + Water [cytosol] + L-methionyl-L-alanine [extracellular space] -> ADP [cytosol] + proton [cytosol] + L-methionyl-L-alanine [cytosol] + hydrogenphosphate [cytosol]
   Genes: (ERR2230154.contigs.RAST.CDS.1936 or ERR2230154.contigs.RAST.CDS.1451) or ERR2230154.contigs.RAST.CDS.1453 or ERR2230154.contigs.RAST.CDS.1452 or (ERR2230154.contigs.RAST.CDS.1455 or ERR2230154.contigs.RAST.CDS.170)

79. D-methionine transport via ABC system
   ATP [cytosol] + Water [cytosol] + D-Methionine [extracellular space] -> ADP [cytosol] + proton [cytosol] + D-Methionine [cytosol] + hydrogenphosphate [cytosol]
   Genes: ERR2230154.contigs.RAST.CDS.2552 and ERR2230154.contigs.RAST.CDS.2553 and unknown gene

80. L-methionine S-oxide transport via ABC system
   ATP [cytosol] + Water [cytosol] + L-Methionine Sulfoxide [extracellular space] -> ADP [cytosol] + proton [cytosol] + L-Methionine Sulfoxide [cytosol] + hydrogenphosphate [cytosol]
   Genes: unknown gene and ERR2230154.contigs.RAST.CDS.2553 and ERR2230154.contigs.RAST.CDS.2552

81. L-methionine R-oxide transport via ABC system
   ATP [cytosol] + Water [cytosol] + L-methionine-R-sulfoxide [extracellular space] -> ADP [cytosol] + proton [cytosol] + L-methionine-R-sulfoxide [cytosol] + hydrogenphosphate [cytosol]
   Genes: ERR2230154.contigs.RAST.CDS.2553 and unknown gene and ERR2230154.contigs.RAST.CDS.2552

82. L-methionine transport via ABC system
   ATP [cytosol] + Water [cytosol] + L-methionine [extracellular space] -> ADP [cytosol] + proton [cytosol] + L-methionine [cytosol] + hydrogenphosphate [cytosol]
   Genes: unknown gene and ERR2230154.contigs.RAST.CDS.2553 and ERR2230154.contigs.RAST.CDS.2552

83. Menaquinone secretion (menaquinone 7)
   Menaquinone 7 [extracellular space] -> Menaquinone 7 [cytosol]

84. mannitol transport via PEP:Pyr PTS
   D-Mannitol [extracellular space] + Phosphoenolpyruvate [cytosol] -> D-Mannitol 1-phosphate [cytosol] + Pyruvate [cytosol]
   Genes: unknown genes and ERR2230154.contigs.RAST.CDS.839 and unknown genes

85. manganese transport in via proton symport
   proton [extracellular space] + Mn2+ [extracellular space] -> proton [cytosol] + Mn2+ [cytosol]

86. MOPS transport via ABC system
   ATP [cytosol] + Water [cytosol] + 3-(n-Morpholino)Propanesulfonic Acid [extracellular space] -> ADP [cytosol] + proton [cytosol] + 3-(n-Morpholino)Propanesulfonic Acid [cytosol] + hydrogenphosphate [cytosol]
   Genes: unknown gene and ERR2230154.contigs.RAST.CDS.2164 and unknown gene

87. methanesulfonate transport via ABC system (periplasm)
   ATP [cytosol] + Water [cytosol] + methanesulfonate [extracellular space] -> ADP [cytosol] + proton [cytosol] + methanesulfonate [cytosol] + hydrogenphosphate [cytosol]
   Genes: ERR2230154.contigs.RAST.CDS.2164 and unknown genes

88. Nicotinic acid transport by proton symport reversible
   proton [cytosol] + Nicotinate [cytosol] <-> proton [extracellular space] + Nicotinate [extracellular space]

89. Sodium Proton Antiporter (H:Na Is 1:1)
   proton [extracellular space] + Sodium [cytosol] <-> proton [cytosol] + Sodium [extracellular space]
   Genes: ERR2230154.contigs.RAST.CDS.893 or ERR2230154.contigs.RAST.CDS.1160 or (ERR2230154.contigs.RAST.CDS.1160 and unknown gene)

90. Transport of Ammonium ion, EC 3.2.1.18
   Ammonium [extracellular space] <-> Ammonium [cytosol]

91. nitrate transport via ABC system
   ATP [cytosol] + Water [cytosol] + Nitrate [extracellular space] -> ADP [cytosol] + proton [cytosol] + Nitrate [cytosol] + hydrogenphosphate [cytosol]
   Genes: ERR2230154.contigs.RAST.CDS.2166

92. O2 transport in via diffusion
   O2 [extracellular space] -> O2 [cytosol]

93. Lead (Pb+2) ABC transporter
   ATP [cytosol] + Water [cytosol] + Lead [cytosol] -> ADP [cytosol] + proton [cytosol] + Lead [extracellular space] + hydrogenphosphate [cytosol]
   Genes: ERR2230154.contigs.RAST.CDS.877 or ERR2230154.contigs.RAST.CDS.2637

94. L-phenylalanine reversible transport via proton symport
   proton [extracellular space] + L-phenylalanine [extracellular space] <-> proton [cytosol] + L-phenylalanine [cytosol]

95. phosphate transport via ABC system, EC 3.6.3.27
   ATP [cytosol] + Water [cytosol] + hydrogenphosphate [extracellular space] -> ADP [cytosol] + proton [cytosol] + 2 hydrogenphosphate [cytosol]
   Genes: ERR2230154.contigs.RAST.CDS.2022 and ERR2230154.contigs.RAST.CDS.2023 and ERR2230154.contigs.RAST.CDS.2024 and ERR2230154.contigs.RAST.CDS.2021

96. PIt7ir
   3 Sodium [extracellular space] + hydrogenphosphate [extracellular space] -> 3 Sodium [cytosol] + hydrogenphosphate [cytosol]
   Genes: ERR2230154.contigs.RAST.CDS.3005 or ERR2230154.contigs.RAST.CDS.829 or ERR2230154.contigs.RAST.CDS.639

97. L-proline transport via ABC system
   ATP [cytosol] + Water [cytosol] + L-proline [extracellular space] -> ADP [cytosol] + proton [cytosol] + hydrogenphosphate [cytosol] + L-proline [cytosol]
   Genes: ERR2230154.contigs.RAST.CDS.1140 or ERR2230154.contigs.RAST.CDS.1141

98. Putrescine-ABC transport, EC 3.6.3.31
   ATP [cytosol] + Water [cytosol] + Putrescine [extracellular space] -> ADP [cytosol] + proton [cytosol] + hydrogenphosphate [cytosol] + Putrescine [cytosol]
   Genes: unknown gene and ERR2230154.contigs.RAST.CDS.3305 and ERR2230154.contigs.RAST.CDS.3303 and ERR2230154.contigs.RAST.CDS.3304 and unknown gene and (ERR2230154.contigs.RAST.CDS.3550 or ERR2230154.contigs.RAST.CDS.3306) and unknown gene

99. riboflavin transport in via proton symport reversible
   proton [extracellular space] + Riboflavin [extracellular space] <-> proton [cytosol] + Riboflavin [cytosol]
   Genes: ERR2230154.contigs.RAST.CDS.2735

100. salicin transport via PEP:Pyr PTS
   Phosphoenolpyruvate [cytosol] + Salicin [extracellular space] -> Pyruvate [cytosol] + Salicin 6-phosphate [cytosol]
   Genes: (ERR2230154.contigs.RAST.CDS.1902 or ERR2230154.contigs.RAST.CDS.689 or ERR2230154.contigs.RAST.CDS.3093 or ERR2230154.contigs.RAST.CDS.3119 or ERR2230154.contigs.RAST.CDS.570 or ERR2230154.contigs.RAST.CDS.2579 or ERR2230154.contigs.RAST.CDS.1400) and unknown gene and ERR2230154.contigs.RAST.CDS.839 and (ERR2230154.contigs.RAST.CDS.3093 or ERR2230154.contigs.RAST.CDS.3119 or ERR2230154.contigs.RAST.CDS.570 or ERR2230154.contigs.RAST.CDS.2579 or ERR2230154.contigs.RAST.CDS.1400 or ERR2230154.contigs.RAST.CDS.1902 or ERR2230154.contigs.RAST.CDS.689) and (ERR2230154.contigs.RAST.CDS.3093 or ERR2230154.contigs.RAST.CDS.3119 or ERR2230154.contigs.RAST.CDS.570 or ERR2230154.contigs.RAST.CDS.2579 or ERR2230154.contigs.RAST.CDS.1400 or ERR2230154.contigs.RAST.CDS.1902 or ERR2230154.contigs.RAST.CDS.689)

101. D sorbitol transport via PEPPyr PTS
   Phosphoenolpyruvate [cytosol] + D-glucitol [extracellular space] -> Pyruvate [cytosol] + D-Sorbitol 6-phosphate [cytosol]
   Genes: unknown genes and ERR2230154.contigs.RAST.CDS.839 and unknown genes

102. L-serine reversible transport via proton symport
   proton [extracellular space] + L-serine [extracellular space] <-> proton [cytosol] + L-serine [cytosol]

103. Siroheme transport via ABC system
   ATP [cytosol] + Water [cytosol] + Siroheme [extracellular space] -> ADP [cytosol] + proton [cytosol] + hydrogenphosphate [cytosol] + Siroheme [cytosol]

104. sulfate transport in via proton symport
   proton [extracellular space] + sulfate [extracellular space] <-> proton [cytosol] + sulfate [cytosol]
   Genes: ERR2230154.contigs.RAST.CDS.1356

105. spermidine transport via ABC system, EC 3.6.3.31
   ATP [cytosol] + Water [cytosol] + Spermidine [extracellular space] -> ADP [cytosol] + proton [cytosol] + hydrogenphosphate [cytosol] + Spermidine [cytosol]
   Genes: ERR2230154.contigs.RAST.CDS.3304 and unknown gene and ERR2230154.contigs.RAST.CDS.3303 and ERR2230154.contigs.RAST.CDS.3305 and unknown genes and (ERR2230154.contigs.RAST.CDS.3550 or ERR2230154.contigs.RAST.CDS.3306)

106. succinate transport via proton symport
   proton [extracellular space] + Succinate [extracellular space] <-> proton [cytosol] + Succinate [cytosol]

107. sucrose transport via PEP:Pyr PTS, EC 2.7.1.69
   Phosphoenolpyruvate [cytosol] + Sucrose [extracellular space] -> Pyruvate [cytosol] + Sucrose 6-phosphate [cytosol]
   Genes: ERR2230154.contigs.RAST.CDS.1525 and ERR2230154.contigs.RAST.CDS.839 and ERR2230154.contigs.RAST.CDS.1525 and unknown gene

108. sulfoacetate transport via ABC system
   ATP [cytosol] + Water [cytosol] + sulfoacetate [extracellular space] -> ADP [cytosol] + proton [cytosol] + hydrogenphosphate [cytosol] + sulfoacetate [cytosol]
   Genes: unknown genes and ERR2230154.contigs.RAST.CDS.2164

109. taurine transport via ABC system, EC 3.6.3.36
   ATP [cytosol] + Water [cytosol] + Taurine [extracellular space] -> ADP [cytosol] + proton [cytosol] + hydrogenphosphate [cytosol] + Taurine [cytosol]
   Genes: unknown genes and ERR2230154.contigs.RAST.CDS.2164) or ERR2230154.contigs.RAST.CDS.2166

110. Thiamine Transport in via Proton Antiport
   proton [cytosol] + Thiamin [extracellular space] <-> proton [extracellular space] + Thiamin [cytosol]
   Genes: ERR2230154.contigs.RAST.CDS.3538

111. trehalose transport via PEP:Pyr PTS, EC 2.7.1.69
   Phosphoenolpyruvate [cytosol] + Trehalose [extracellular space] -> Pyruvate [cytosol] + alpha,alpha-Trehalose 6-phosphate [cytosol]
   Genes: unknown genes and ERR2230154.contigs.RAST.CDS.839

112. L-tryptophan reversible transport via proton symport
   proton [extracellular space] + L-tryptophan [extracellular space] <-> proton [cytosol] + L-tryptophan [cytosol]
   Genes: ERR2230154.contigs.RAST.CDS.3498

113. L-tyrosine reversible transport via proton symport
   proton [extracellular space] + L-tyrosine [extracellular space] <-> proton [cytosol] + L-tyrosine [cytosol]

114. uracil transport in via proton symport
   proton [extracellular space] + uracil [extracellular space] -> proton [cytosol] + uracil [cytosol]
   Genes: ERR2230154.contigs.RAST.CDS.3538 or ERR2230154.contigs.RAST.CDS.3496

115. L-valine transport via ABC system
   ATP [cytosol] + Water [cytosol] + L-valine [extracellular space] -> ADP [cytosol] + proton [cytosol] + hydrogenphosphate [cytosol] + L-valine [cytosol]
   Genes: ERR2230154.contigs.RAST.CDS.2550 or ERR2230154.contigs.RAST.CDS.2546 or ERR2230154.contigs.RAST.CDS.2548 or ERR2230154.contigs.RAST.CDS.2549 or ERR2230154.contigs.RAST.CDS.2547

116. L-valine reversible transport via proton symport
   proton [extracellular space] + L-valine [extracellular space] <-> proton [cytosol] + L-valine [cytosol]
   Genes: ERR2230154.contigs.RAST.CDS.3178 or ERR2230154.contigs.RAST.CDS.3543 or ERR2230154.contigs.RAST.CDS.1589

117. xanthine transport in via proton symport
   proton [extracellular space] + Xanthine [extracellular space] -> proton [cytosol] + Xanthine [cytosol]
   Genes: ERR2230154.contigs.RAST.CDS.3234

118. zinc transport via ABC system, EC 3.6.3.5
   ATP [cytosol] + Water [cytosol] + Zinc [extracellular space] -> ADP [cytosol] + proton [cytosol] + hydrogenphosphate [cytosol] + Zinc [cytosol]
   Genes: ERR2230154.contigs.RAST.CDS.3480 and ERR2230154.contigs.RAST.CDS.2641 and ERR2230154.contigs.RAST.CDS.3479

119. Major Facilitator (Mfs) Tcdb:2.A.18.6.3
   L-glutamate [extracellular space] + Sodium [extracellular space] -> L-glutamate [cytosol] + Sodium [cytosol]
   Genes: (ERR2230154.contigs.RAST.CDS.2939 or ERR2230154.contigs.RAST.CDS.1806) or ERR2230154.contigs.RAST.CDS.2147

120. Y+Lat2 Utilized Transport
   L-arginine [extracellular space] + Ornithine [cytosol] <-> L-arginine [cytosol] + Ornithine [extracellular space]
   Genes: ERR2230154.contigs.RAST.CDS.1350 or ERR2230154.contigs.RAST.CDS.3461 or ERR2230154.contigs.RAST.CDS.3066 or ERR2230154.contigs.RAST.CDS.1881

121. Major Facilitator(MFS) TCDB:2.A.1.14.6
   Chloride [extracellular space] <-> Chloride [cytosol]
   Genes: ERR2230154.contigs.RAST.CDS.1428

122. Copper transport via ABC system, EC 3.6.3.4
   ATP [cytosol] + Cu2+ [extracellular space] + Water [cytosol] -> ADP [cytosol] + Cu2+ [cytosol] + proton [cytosol] + hydrogenphosphate [cytosol]
   Genes: ERR2230154.contigs.RAST.CDS.2637 or ERR2230154.contigs.RAST.CDS.877

123. Copper export via ATPase, EC 3.6.3, 3.6.3.4
   ATP [cytosol] + Cu2+ [cytosol] + Water [cytosol] -> ADP [cytosol] + Cu2+ [extracellular space] + proton [cytosol] + hydrogenphosphate [cytosol]
   Genes: ERR2230154.contigs.RAST.CDS.2637 or ERR2230154.contigs.RAST.CDS.877

124. H+/K+ Gastric/Non-Gastric P-ATPase And ABC ATPase, EC 3.6.3.10, 3.6.3.12
   ATP [cytosol] + Water [cytosol] + potassium [extracellular space] -> ADP [cytosol] + proton [extracellular space] + potassium [cytosol] + hydrogenphosphate [cytosol]
   Genes: ERR2230154.contigs.RAST.CDS.1189 or ERR2230154.contigs.RAST.CDS.1188 or ERR2230154.contigs.RAST.CDS.1190

125. potassium transport via uniport reversible (facilitated diffusion)
   potassium [extracellular space] <-> potassium [cytosol]

126. potassium proton antiporter irreversible
   proton [extracellular space] + potassium [cytosol] -> proton [cytosol] + potassium [extracellular space]
   Genes: ERR2230154.contigs.RAST.CDS.2889 or (ERR2230154.contigs.RAST.CDS.439 or ERR2230154.contigs.RAST.CDS.1879) or (ERR2230154.contigs.RAST.CDS.440 or ERR2230154.contigs.RAST.CDS.2888 or ERR2230154.contigs.RAST.CDS.1878)

127. magnesium transport via ABC system, EC 3.6.3.2
   ATP [cytosol] + Water [cytosol] + magnesium [extracellular space] -> ADP [cytosol] + proton [cytosol] + magnesium [cytosol] + hydrogenphosphate [cytosol]

128. magnesium transport in/out via permease (no H+)
   magnesium [cytosol] <-> magnesium [extracellular space]
   Genes: ERR2230154.contigs.RAST.CDS.106